SRR9219865.asm1 (Gibbons-Lab/2021_microbiome_course_data): Methylglyoxal Metabolism
Organism: an organism or community that the file does not name
8 reactions and 17 genes.
The model file names no subsystems; reactions are grouped by the subsystem or pathway that their identifiers have in BiGG, VMH, KEGG or MetaCyc, so a group may be only a fragment of its pathway.

1. Aminoacetone:oxygen oxidoreductase(deaminating)(flavin-containing), EC 1.4.3.21, 1.4.3.4, 1.4.3.6
   Aminoacetone + H2O + O2 -> Hydrogen peroxide + Methylglyoxal + Ammonium  (cytosol)

2. Aldose reductase (methylglyoxal), EC 1.1.1.-
   H+ + Methylglyoxal + NADPH -> Acetol cytosol + NADP+  (cytosol)
   Genes: k141_1117_12 or k141_126_2 or k141_1371_1 or k141_1383_78 or k141_1405_91 or k141_1487_40 or k141_590_90 or k141_700_15 or k141_700_24 or k141_869_54

3. Glyoxalase III, EC 4.2.1.130
   H2O + Methylglyoxal -> H+ + D-Lactate  (cytosol)
   Genes: k141_904_68

4. D-Lactaldehyde:NAD+ 1-oxidoreductase, EC 1.1.1.78, 1.1.1.79
   H+ + Methylglyoxal + NADH -> D-Lactaldehyde + NAD+  (cytosol)
   Genes: k141_1487_40 or k141_418_51 or k141_700_24

5. Lacaldehyde reductase (R-propane-1,2-diol forming), EC 1.1.1.77
   H+ + D-Lactaldehyde + NADH <-> (R)-Propane-1,2-diol + NAD+  (cytosol)
   Genes: k141_1487_78 or k141_700_24

6. Lactoylglutathione lyase, EC 4.4.1.5
   Reduced glutathione + Methylglyoxal -> (R)-S-Lactoylglutathione  (cytosol)
   Genes: k141_1383_44 or k141_596_2 or k141_904_68

7. Hydroxyacylglutathione hydrolase, EC 3.1.2.6
   H2O + (R)-S-Lactoylglutathione -> Reduced glutathione + H+ + D-Lactate  (cytosol)
   Genes: k141_1405_86 or k141_904_68

8. Methylglyoxal synthase, EC 4.2.3.3
   Dihydroxyacetone phosphate -> Methylglyoxal + Phosphate  (cytosol)
   Genes: k141_1318_163 (can also be spontaneous)